One subsystem of protein (wtscott31/megasphaera-mjr8396c-gem), a genome-scale metabolic model of an organism or community that the file does not name: 8 reactions and 4 genes.

- 2-Oxoglutarate + L-Aspartate ⇌ L-Glutamate + Oxaloacetate in the cytosol. L-Aspartate:2-oxoglutarate aminotransferase (EC 2.6.1.1, 2.6.1.57, 2.6.1.27), encoded by WP_038443973.1 or WP_173401851.1.
- 2-Oxoglutarate + L-Phenylalanine ⇌ L-Glutamate + Phenylpyruvate in the cytosol. L-Phenylalanine:2-oxoglutarate aminotransferase (EC 2.6.1.1, 2.6.1.57, 2.6.1.27), encoded by WP_038443973.1 or WP_173401851.1.
- 2-Oxoglutarate + L-Tyrosine ⇌ L-Glutamate + p-hydroxyphenylpyruvate in the cytosol. L-Tyrosine:2-oxoglutarate aminotransferase (EC 2.6.1.1, 2.6.1.57, 2.6.1.27), encoded by WP_038443973.1 or WP_173401851.1.
- 2-Oxoglutarate + L-Cysteine ⇌ L-Glutamate + Mercaptopyruvate in the cytosol. L-Cysteine:2-oxoglutarate aminotransferase (EC 2.6.1.1, 2.6.1.57, 2.6.1.27), encoded by WP_038443973.1 or WP_173401851.1.
- 2-Oxoglutarate + L-Cysteate ⇌ L-Glutamate + 3-Sulfopyruvate in the cytosol. L-Cysteate:2-oxoglutarate aminotransferase (EC 2.6.1.1, 2.6.1.57, 2.6.1.27), encoded by WP_038443973.1 or WP_173401851.1.
- 2-Oxoglutarate + 3-Sulfinoalanine ⇌ L-Glutamate + 3-Sulfinopyruvate in the cytosol. 3-Sulfino-L-alanine:2-oxoglutarate aminotransferase (EC 2.6.1.1, 2.6.1.57, 2.6.1.27), encoded by WP_038443973.1 or WP_173401851.1.
- 2-Oxoglutarate + (2S,4R)-2-amino-4-hydroxypentanedioate ⇌ L-Glutamate + (2R)-2-hydroxy-4-oxopentanedioate in the cytosol. L-erythro-4-Hydroxyglutamate:2-oxoglutarate aminotransferase (EC 2.6.1.1, 2.6.1.57, 2.6.1.27), encoded by WP_038443973.1 or WP_173401851.1.
- L-Aspartate → NH3 + Fumarate in the cytosol. L-Aspartate ammonia-lyase (EC 3.5.1.38, 3.5.1.2), encoded by WP_003810827.1 or WP_038443781.1.

Subsystem: L-glutamate degradation II